One subsystem of iPfu, Genome-scale metabolic model of Pyrococcus furiosus Strain DSM 3638 (zhanglab/GEM-iPfu), a genome-scale metabolic model of an organism or community that the file does not name: 5 reactions and 4 genes.

- H2O + L-Glutamine (Gln-L) + 5-Phospho-alpha-D-ribose 1-diphosphate (PRPP) → Diphosphate + L-Glutamic acid (Glu-L) + 5-Phospho-beta-D-ribosylamine (Pram) in the cytosol. 5-phosphoribosylamine:diphosphate phospho-alpha-D-ribosyltransferase (glutamate-amidating) (EC 2.4.2.14), encoded by PF0154.
- H2O + NADP + L-Glutamic acid (Glu-L) ⇌ NADPH + Ammonia + 2-Oxoglutarate (Akg) + Proton (H+) in the cytosol. L-Glutamate:NADP+ oxidoreductase (deaminating) (EC 1.4.1.3, 1.4.1.4, 1.4.1.13), encoded by PF1602. PMID 1765079, 8406037. "GDH enzyme shows preference for NADPH based on pmid:1765079"
- 2-Oxoglutarate (Akg) + 4-Aminobutanoate ⇌ L-Glutamic acid (Glu-L) + Succinic semialdehyde in the cytosol. 4-aminobutanoate:omega-aminotransferase (GABA-AT) (EC 2.6.1.19), encoded by PF1421.
- ATP + L-Glutamic acid (Glu-L) + tRNA(Gln) ⇌ Diphosphate + AMP + L-glutaminyl-tRNA(gln) in the cytosol. L-Glutamate:tRNA(Gln) ligase (AMP-forming) (EC 6.1.1.24), encoded by PF1753.
- ATP + L-Glutamic acid (Glu-L) + tRNA(Glu) ⇌ Diphosphate + AMP + L-Glutamyl-tRNA(Glu) in the cytosol. L-glutamate:tRNA(Glu) ligase (AMP-forming) (EC 6.1.1.17, 6.1.1.24), encoded by PF1753.

Subsystem: "Glutamate metabolism"